Xenobiotics metabolism in Lactobacillus iners AB 1
Subsystem of AGORA2 Lactobacillus iners AB 1, a genome-scale metabolic model of Lactobacillus iners AB 1, version 2.01. It holds 17 reactions and 12 genes.
Reactions are grouped by the subsystem they have in other AGORA2 strains.

reaction | equation | compartment | EC | gene rule | PMID
alcophosphamide:NAD+ oxidoreductase | Aldophosphamide + proton + Nicotinamide adenine dinucleotide - reduced ⇌ Alcophosphamide + Nicotinamide adenine dinucleotide | cytoplasm | - | LINAB1_RS0106300 | -
cis-3-Chloro-2-propene-1-ol:NAD+ oxidoreductase | cis-3-Chloro-2-propene-1-ol + Nicotinamide adenine dinucleotide ⇌ cis-3-Chloroallyl aldehyde + proton + Nicotinamide adenine dinucleotide - reduced | cytoplasm | - | LINAB1_RS0106300 | -
Cyromazine hydrolase | Cyclopropylmelamine + Water + proton ⇌ N-Cyclopropylammeline + Ammonium | cytoplasm | - | LINAB1_RS0101525 | -
N-Cyclopropylammeline Hydrolase | N-Cyclopropylammeline + Water + proton ⇌ N-Cyclopropylammelide + Ammonium | cytoplasm | - | LINAB1_RS0101525 | -
N-Cyclopropylammelide Hydrolase | N-Cyclopropylammelide + Water + proton ⇌ Cyanuric acid + Cyclopropylamine | cytoplasm | - | LINAB1_RS0101525 | -
Dichloromethane chloride-lyase (chloride-hydrolysing) | Dichloromethane + Water ⇌ 2 Hydrochloric Acid + formaldehyde | cytoplasm | - | LINAB1_RS0100775 | -
5-deoxy-5-fluorocytidine aminohydrolase | 5-Deoxy-5-fluorocytidine + Water + proton ⇌ 5-Deoxy-5-fluorouridine + Ammonium | cytoplasm | - | LINAB1_RS0105755 | -
N-Formimino-L-aspartate hydroxylase | N-Formimino-L-aspartate ⇌ Water + Imidazolone acetate | cytoplasm | - | LINAB1_RS0105040 | -
2-hydroxybiphenyl-2-sulfinate sulfohydrolase | Water + 2-(2-Hydroxyphenyl)benzenesulfinate ⇌ 2-Hydroxybiphenyl + proton + Sulfite | cytoplasm | - | LINAB1_RS0103350 | -
2-Hydroxy-cyclohexan-1-one amidohydrolase | epsilon-Caprolactam + Water ⇌ 6-Aminohexanoate | cytoplasm | - | LINAB1_RS0105040 | -
Trichloroethanol:NAD+ Oxidoreductase | Chloral Hydrate + proton + Nicotinamide adenine dinucleotide - reduced → Trichloroethanol + Water + Nicotinamide adenine dinucleotide | cytoplasm | 1.1.1.1 | LINAB1_RS0106300 | -
4-hydroxy-5-phenyltetrahydro-1,3-oxazin-2-one:NAD+ oxidoreductase | 4-Hydroxy-5-phenyltetrahydro-1,3-oxazin-2-one + Nicotinamide adenine dinucleotide ⇌ 5-Phenyl-1,3-oxazinane-2,4-dione + proton + Nicotinamide adenine dinucleotide - reduced | cytoplasm | - | LINAB1_RS0106300 | -
ATP:5-methyldeoxycytidine-5-phosphate phosphotransferase | ATP + Deoxy-5-methylcytidylate ⇌ 5-Methyldeoxycytidine diphosphate + ADP | cytoplasm | - | pyrH [WP_006729131.1] | -
2-phenyl-1,3-propanediol monocarbamate:NAD+ oxidoreductase | 2-Phenyl-1,3-propanediol monocarbamate + Nicotinamide adenine dinucleotide ⇌ 3-Carbamoyl-2-phenylpropionaldehyde + proton + Nicotinamide adenine dinucleotide - reduced | cytoplasm | - | LINAB1_RS0106300 | -
ATP:streptomycin 6-phosphotransferase | ATP + Streptomycin ⇌ ADP + Streptomycin 6-phosphate | cytoplasm | - | LINAB1_RS0102250 or LINAB1_RS0102255 or G6Z82_RS00165 [WP_006729252.1] | -
trans-3-Chloro-2-propene-1-ol:NAD+ oxidoreductase | Nicotinamide adenine dinucleotide + trans-3-Chloro-2-propene-1-ol ⇌ proton + Nicotinamide adenine dinucleotide - reduced + trans-3-Chloroallyl aldehyde | cytoplasm | - | LINAB1_RS0106300 | -
ATP:viomycin O-phosphotransferase | ATP + Viomycin ⇌ ADP + proton + O-Phosphoviomycin | cytoplasm | - | WP_006729629.1 or WP_006730033.1 | -